Phenylalanine metabolism - Paenibacillus sp. M2
KEGG pathway pamz00360
Organism: Paenibacillus sp. M2 (Prokaryotes > Bacteria > Bacilli > Paenibacillus)
The steps and any description are KEGG's general ones. This genome's genes are matched to them by orthology.
Only part of this genome's gene assignments is listed here.
Class: Metabolism > Amino acid metabolism

## Reactions
- Phenylpyruvate <=> L-Phenylalanine. L-Phenylalanine + 2-Oxoglutarate <=> Phenylpyruvate + L-Glutamate (R00694, EC 2.6.1.9). Catalysed by histidinol-phosphate aminotransferase: hisC (ACETMN_20615).
